Pathway: Fatty acid metabolism - Klebsiella pneumoniae subsp. pneumoniae KPR0928
KEGG pathway kpq01212
Organism: Klebsiella pneumoniae subsp. pneumoniae KPR0928 (Prokaryotes > Bacteria > Enterobacteria > Klebsiella)
Derived from the reference map by orthology, which does not show that the pathway is active here.
Class: Pathway map

Fatty acid biosynthesis, elongation (module M00083, complete in this genome)
1. Acetyl-[acyl-carrier protein] + Malonyl-[acyl-carrier protein] => Acetoacetyl-[acp]. Acetyl-[acyl-carrier protein] + Malonyl-[acyl-carrier protein] <=> Acetoacetyl-[acp] + CO2 + Acyl-carrier protein (R04355, EC 2.3.1.179, 2.3.1.41). Catalysed by 3-oxoacyl-[acyl-carrier-protein] synthase I: KPR0928_18470; 3-oxoacyl-[acyl-carrier-protein] synthase II: KPR0928_10025, KPR0928_13570.
2. Acetoacetyl-[acp] => (3R)-3-Hydroxybutanoyl-[acyl-carrier protein]. (3R)-3-Hydroxybutanoyl-[acyl-carrier protein] + NADP+ <=> Acetoacetyl-[acp] + NADPH + H+ (R04533, EC 1.1.1.100). Catalysed by 3-oxoacyl-[acyl-carrier protein] reductase: KPR0928_04985, KPR0928_07170, fabG (KPR0928_10015), KPR0928_13125.
3. (3R)-3-Hydroxybutanoyl-[acyl-carrier protein] => But-2-enoyl-[acyl-carrier protein]. (3R)-3-Hydroxybutanoyl-[acyl-carrier protein] <=> But-2-enoyl-[acyl-carrier protein] + H2O (R04428, EC 4.2.1.59). Catalysed by 3-hydroxyacyl-[acyl-carrier protein] dehydratase / trans-2-decenoyl-[acyl-carrier protein] isomerase: KPR0928_09220; 3-hydroxyacyl-[acyl-carrier-protein] dehydratase: KPR0928_04625.
4. But-2-enoyl-[acyl-carrier protein] => Butyryl-[acp]. Butyryl-[acp] + NAD+ <=> But-2-enoyl-[acyl-carrier protein] + NADH + H+ (R04429, EC 1.3.1.9). Catalysed by enoyl-[acyl-carrier protein] reductase I: KPR0928_11020. Alternatively: Butyryl-[acp] + NADP+ <=> But-2-enoyl-[acyl-carrier protein] + NADPH + H+ (R04430, EC 1.3.1.10). Catalysed by enoyl-[acyl-carrier protein] reductase I: KPR0928_11020.
5. Butyryl-[acp] + Malonyl-[acyl-carrier protein] => 3-Oxohexanoyl-[acp]. Butyryl-[acp] + Malonyl-[acyl-carrier protein] <=> 3-Oxohexanoyl-[acp] + CO2 + Acyl-carrier protein (R04952, EC 2.3.1.179, 2.3.1.41). Catalysed by 3-oxoacyl-[acyl-carrier-protein] synthase I: KPR0928_18470; 3-oxoacyl-[acyl-carrier-protein] synthase II: KPR0928_10025, KPR0928_13570.
6. 3-Oxohexanoyl-[acp] => (3R)-3-Hydroxyhexanoyl-[acyl-carrier protein]. (3R)-3-Hydroxyhexanoyl-[acyl-carrier protein] + NADP+ <=> 3-Oxohexanoyl-[acp] + NADPH + H+ (R04953, EC 1.1.1.100). Catalysed by 3-oxoacyl-[acyl-carrier protein] reductase: KPR0928_04985, KPR0928_07170, fabG, KPR0928_13125.
7. (3R)-3-Hydroxyhexanoyl-[acyl-carrier protein] => trans-Hex-2-enoyl-[acp]. (3R)-3-Hydroxyhexanoyl-[acyl-carrier protein] <=> trans-Hex-2-enoyl-[acp] + H2O (R04954, EC 4.2.1.59). Catalysed by 3-hydroxyacyl-[acyl-carrier protein] dehydratase / trans-2-decenoyl-[acyl-carrier protein] isomerase: KPR0928_09220; 3-hydroxyacyl-[acyl-carrier-protein] dehydratase: KPR0928_04625.
8. trans-Hex-2-enoyl-[acp] => Hexanoyl-[acp]. Hexanoyl-[acp] + NAD+ <=> trans-Hex-2-enoyl-[acp] + NADH + H+ (R04955, EC 1.3.1.9). Catalysed by enoyl-[acyl-carrier protein] reductase I: KPR0928_11020. Alternatively: Hexanoyl-[acp] + NADP+ <=> trans-Hex-2-enoyl-[acp] + NADPH + H+ (R04956, EC 1.3.1.10). Catalysed by enoyl-[acyl-carrier protein] reductase I: KPR0928_11020.
9. Hexanoyl-[acp] + Malonyl-[acyl-carrier protein] => 3-Oxooctanoyl-[acp]. Hexanoyl-[acp] + Malonyl-[acyl-carrier protein] <=> 3-Oxooctanoyl-[acp] + CO2 + Acyl-carrier protein (R04957, EC 2.3.1.179, 2.3.1.41). Catalysed by 3-oxoacyl-[acyl-carrier-protein] synthase I: KPR0928_18470; 3-oxoacyl-[acyl-carrier-protein] synthase II: KPR0928_10025, KPR0928_13570.
10. 3-Oxooctanoyl-[acp] => (3R)-3-Hydroxyoctanoyl-[acyl-carrier protein]. (3R)-3-Hydroxyoctanoyl-[acyl-carrier protein] + NADP+ <=> 3-Oxooctanoyl-[acp] + NADPH + H+ (R04536, EC 1.1.1.100). Catalysed by 3-oxoacyl-[acyl-carrier protein] reductase: KPR0928_04985, KPR0928_07170, fabG, KPR0928_13125.
11. (3R)-3-Hydroxyoctanoyl-[acyl-carrier protein] => trans-Oct-2-enoyl-[acp]. (3R)-3-Hydroxyoctanoyl-[acyl-carrier protein] <=> trans-Oct-2-enoyl-[acp] + H2O (R04537, EC 4.2.1.59). Catalysed by 3-hydroxyacyl-[acyl-carrier protein] dehydratase / trans-2-decenoyl-[acyl-carrier protein] isomerase: KPR0928_09220; 3-hydroxyacyl-[acyl-carrier-protein] dehydratase: KPR0928_04625.
12. trans-Oct-2-enoyl-[acp] => Octanoyl-[acp]. Octanoyl-[acp] + NAD+ <=> trans-Oct-2-enoyl-[acp] + NADH + H+ (R04958, EC 1.3.1.9). Catalysed by enoyl-[acyl-carrier protein] reductase I: KPR0928_11020. Alternatively: Octanoyl-[acp] + NADP+ <=> trans-Oct-2-enoyl-[acp] + NADPH + H+ (R04959, EC 1.3.1.10). Catalysed by enoyl-[acyl-carrier protein] reductase I: KPR0928_11020.
13. Octanoyl-[acp] + Malonyl-[acyl-carrier protein] => 3-Oxodecanoyl-[acp]. Octanoyl-[acp] + Malonyl-[acyl-carrier protein] <=> 3-Oxodecanoyl-[acp] + CO2 + Acyl-carrier protein (R04960, EC 2.3.1.179, 2.3.1.41). Catalysed by 3-oxoacyl-[acyl-carrier-protein] synthase I: KPR0928_18470; 3-oxoacyl-[acyl-carrier-protein] synthase II: KPR0928_10025, KPR0928_13570.
14. 3-Oxodecanoyl-[acp] => (3R)-3-Hydroxydecanoyl-[acyl-carrier protein]. (3R)-3-Hydroxydecanoyl-[acyl-carrier protein] + NADP+ <=> 3-Oxodecanoyl-[acp] + NADPH (R04534, EC 1.1.1.100). Catalysed by 3-oxoacyl-[acyl-carrier protein] reductase: KPR0928_04985, KPR0928_07170, fabG, KPR0928_13125.
15. (3R)-3-Hydroxydecanoyl-[acyl-carrier protein] => trans-Dec-2-enoyl-[acp]. (3R)-3-Hydroxydecanoyl-[acyl-carrier protein] <=> trans-Dec-2-enoyl-[acp] + H2O (R04535, EC 4.2.1.59). Catalysed by 3-hydroxyacyl-[acyl-carrier protein] dehydratase / trans-2-decenoyl-[acyl-carrier protein] isomerase: KPR0928_09220; 3-hydroxyacyl-[acyl-carrier-protein] dehydratase: KPR0928_04625.
16. trans-Dec-2-enoyl-[acp] => Decanoyl-[acp]. Decanoyl-[acp] + NAD+ <=> trans-Dec-2-enoyl-[acp] + NADH + H+ (R04961, EC 1.3.1.9). Catalysed by enoyl-[acyl-carrier protein] reductase I: KPR0928_11020. Alternatively: Decanoyl-[acp] + NADP+ <=> trans-Dec-2-enoyl-[acp] + NADPH + H+ (R04962, EC 1.3.1.10). Catalysed by enoyl-[acyl-carrier protein] reductase I: KPR0928_11020.
17. Decanoyl-[acp] + Malonyl-[acyl-carrier protein] => 3-Oxododecanoyl-[acp]. Decanoyl-[acp] + Malonyl-[acyl-carrier protein] <=> 3-Oxododecanoyl-[acp] + CO2 + Acyl-carrier protein (R04963, EC 2.3.1.179, 2.3.1.41). Catalysed by 3-oxoacyl-[acyl-carrier-protein] synthase I: KPR0928_18470; 3-oxoacyl-[acyl-carrier-protein] synthase II: KPR0928_10025, KPR0928_13570.
18. 3-Oxododecanoyl-[acp] => (3R)-3-Hydroxydodecanoyl-[acyl-carrier protein]. (3R)-3-Hydroxydodecanoyl-[acyl-carrier protein] + NADP+ <=> 3-Oxododecanoyl-[acp] + NADPH + H+ (R04964, EC 1.1.1.100). Catalysed by 3-oxoacyl-[acyl-carrier protein] reductase: KPR0928_04985, KPR0928_07170, fabG, KPR0928_13125.
19. (3R)-3-Hydroxydodecanoyl-[acyl-carrier protein] => trans-Dodec-2-enoyl-[acp]. (3R)-3-Hydroxydodecanoyl-[acyl-carrier protein] <=> trans-Dodec-2-enoyl-[acp] + H2O (R04965, EC 4.2.1.59). Catalysed by 3-hydroxyacyl-[acyl-carrier protein] dehydratase / trans-2-decenoyl-[acyl-carrier protein] isomerase: KPR0928_09220; 3-hydroxyacyl-[acyl-carrier-protein] dehydratase: KPR0928_04625.
20. trans-Dodec-2-enoyl-[acp] => Dodecanoyl-[acyl-carrier protein]. Dodecanoyl-[acyl-carrier protein] + NAD+ <=> trans-Dodec-2-enoyl-[acp] + NADH + H+ (R04724, EC 1.3.1.9). Catalysed by enoyl-[acyl-carrier protein] reductase I: KPR0928_11020. Alternatively: Dodecanoyl-[acyl-carrier protein] + NADP+ <=> trans-Dodec-2-enoyl-[acp] + NADPH + H+ (R04725, EC 1.3.1.10). Catalysed by enoyl-[acyl-carrier protein] reductase I: KPR0928_11020.
21. Dodecanoyl-[acyl-carrier protein] + Malonyl-[acyl-carrier protein] => 3-Oxotetradecanoyl-[acp]. Dodecanoyl-[acyl-carrier protein] + Malonyl-[acyl-carrier protein] <=> 3-Oxotetradecanoyl-[acp] + CO2 + Acyl-carrier protein (R04726, EC 2.3.1.179, 2.3.1.41). Catalysed by 3-oxoacyl-[acyl-carrier-protein] synthase I: KPR0928_18470; 3-oxoacyl-[acyl-carrier-protein] synthase II: KPR0928_10025, KPR0928_13570.
22. 3-Oxotetradecanoyl-[acp] => (3R)-3-Hydroxytetradecanoyl-[acyl-carrier protein]. (3R)-3-Hydroxytetradecanoyl-[acyl-carrier protein] + NADP+ <=> 3-Oxotetradecanoyl-[acp] + NADPH + H+ (R04566, EC 1.1.1.100). Catalysed by 3-oxoacyl-[acyl-carrier protein] reductase: KPR0928_04985, KPR0928_07170, fabG, KPR0928_13125.
23. (3R)-3-Hydroxytetradecanoyl-[acyl-carrier protein] => trans-Tetradec-2-enoyl-[acp]. (3R)-3-Hydroxytetradecanoyl-[acyl-carrier protein] <=> trans-Tetradec-2-enoyl-[acp] + H2O (R04568, EC 4.2.1.59). Catalysed by 3-hydroxyacyl-[acyl-carrier protein] dehydratase / trans-2-decenoyl-[acyl-carrier protein] isomerase: KPR0928_09220; 3-hydroxyacyl-[acyl-carrier-protein] dehydratase: KPR0928_04625.
24. trans-Tetradec-2-enoyl-[acp] => Tetradecanoyl-[acp]. Tetradecanoyl-[acp] + NAD+ <=> trans-Tetradec-2-enoyl-[acp] + NADH + H+ (R04966, EC 1.3.1.9). Catalysed by enoyl-[acyl-carrier protein] reductase I: KPR0928_11020. Alternatively: Tetradecanoyl-[acp] + NADP+ <=> trans-Tetradec-2-enoyl-[acp] + NADPH + H+ (R04967, EC 1.3.1.10). Catalysed by enoyl-[acyl-carrier protein] reductase I: KPR0928_11020.
25. Tetradecanoyl-[acp] + Malonyl-[acyl-carrier protein] => 3-Oxohexadecanoyl-[acp]. Tetradecanoyl-[acp] + Malonyl-[acyl-carrier protein] <=> 3-Oxohexadecanoyl-[acp] + CO2 + Acyl-carrier protein (R04968, EC 2.3.1.179, 2.3.1.41). Catalysed by 3-oxoacyl-[acyl-carrier-protein] synthase I: KPR0928_18470; 3-oxoacyl-[acyl-carrier-protein] synthase II: KPR0928_10025, KPR0928_13570.
26. 3-Oxohexadecanoyl-[acp] => (3R)-3-Hydroxypalmitoyl-[acyl-carrier protein]. (3R)-3-Hydroxypalmitoyl-[acyl-carrier protein] + NADP+ <=> 3-Oxohexadecanoyl-[acp] + NADPH + H+ (R04543, EC 1.1.1.100). Catalysed by 3-oxoacyl-[acyl-carrier protein] reductase: KPR0928_04985, KPR0928_07170, fabG, KPR0928_13125.
27. (3R)-3-Hydroxypalmitoyl-[acyl-carrier protein] => trans-Hexadec-2-enoyl-[acp]. (3R)-3-Hydroxypalmitoyl-[acyl-carrier protein] <=> trans-Hexadec-2-enoyl-[acp] + H2O (R04544, EC 4.2.1.59). Catalysed by 3-hydroxyacyl-[acyl-carrier protein] dehydratase / trans-2-decenoyl-[acyl-carrier protein] isomerase: KPR0928_09220; 3-hydroxyacyl-[acyl-carrier-protein] dehydratase: KPR0928_04625.
28. trans-Hexadec-2-enoyl-[acp] => Hexadecanoyl-[acp]. Hexadecanoyl-[acp] + NAD+ <=> trans-Hexadec-2-enoyl-[acp] + NADH + H+ (R04969, EC 1.3.1.9). Catalysed by enoyl-[acyl-carrier protein] reductase I: KPR0928_11020. Alternatively: Hexadecanoyl-[acp] + NADP+ <=> trans-Hexadec-2-enoyl-[acp] + NADPH + H+ (R04970, EC 1.3.1.10). Catalysed by enoyl-[acyl-carrier protein] reductase I: KPR0928_11020.

beta-Oxidation (module M00087, complete in this genome)
1. Palmitoyl-CoA => trans-Hexadec-2-enoyl-CoA. Palmitoyl-CoA + FAD <=> trans-Hexadec-2-enoyl-CoA + FADH2 (R01279, EC 1.3.99.-). Catalysed by acyl-CoA dehydrogenase: fadE (KPR0928_04840).
2. trans-Hexadec-2-enoyl-CoA <=> (S)-3-Hydroxyhexadecanoyl-CoA. (S)-3-Hydroxyhexadecanoyl-CoA <=> trans-Hexadec-2-enoyl-CoA + H2O (R04738, EC 4.2.1.17). Catalysed by enoyl-CoA hydratase: KPR0928_11895; 3-hydroxyacyl-CoA dehydrogenase / enoyl-CoA hydratase / 3-hydroxybutyryl-CoA epimerase: fadJ (KPR0928_18520); 3-hydroxyacyl-CoA dehydrogenase / enoyl-CoA hydratase / 3-hydroxybutyryl-CoA epimerase / enoyl-CoA isomerase: fadB (KPR0928_00990).
3. (S)-3-Hydroxyhexadecanoyl-CoA <=> 3-Oxopalmitoyl-CoA. (S)-3-Hydroxyhexadecanoyl-CoA + NAD+ <=> 3-Oxopalmitoyl-CoA + NADH + H+ (R04737, EC 1.1.1.35). Catalysed by 3-hydroxyacyl-CoA dehydrogenase / enoyl-CoA hydratase / 3-hydroxybutyryl-CoA epimerase: fadJ; 3-hydroxyacyl-CoA dehydrogenase / enoyl-CoA hydratase / 3-hydroxybutyryl-CoA epimerase / enoyl-CoA isomerase: fadB.
4. 3-Oxopalmitoyl-CoA <=> Tetradecanoyl-CoA + Acetyl-CoA. Tetradecanoyl-CoA + Acetyl-CoA <=> CoA + 3-Oxopalmitoyl-CoA (R03991, EC 2.3.1.16). Catalysed by acetyl-CoA acyltransferase: fadA (KPR0928_00985), fadI (KPR0928_18525).
5. Tetradecanoyl-CoA => trans-Tetradec-2-enoyl-CoA. Tetradecanoyl-CoA + FAD <=> trans-Tetradec-2-enoyl-CoA + FADH2 (R03990, EC 1.3.99.-). Catalysed by acyl-CoA dehydrogenase: fadE.
6. trans-Tetradec-2-enoyl-CoA <=> (S)-3-Hydroxytetradecanoyl-CoA. (S)-3-Hydroxytetradecanoyl-CoA <=> trans-Tetradec-2-enoyl-CoA + H2O (R04740, EC 4.2.1.17). Catalysed by enoyl-CoA hydratase: KPR0928_11895; 3-hydroxyacyl-CoA dehydrogenase / enoyl-CoA hydratase / 3-hydroxybutyryl-CoA epimerase: fadJ; 3-hydroxyacyl-CoA dehydrogenase / enoyl-CoA hydratase / 3-hydroxybutyryl-CoA epimerase / enoyl-CoA isomerase: fadB.
7. (S)-3-Hydroxytetradecanoyl-CoA <=> 3-Oxotetradecanoyl-CoA. (S)-3-Hydroxytetradecanoyl-CoA + NAD+ <=> 3-Oxotetradecanoyl-CoA + NADH (R04739, EC 1.1.1.35). Catalysed by 3-hydroxyacyl-CoA dehydrogenase / enoyl-CoA hydratase / 3-hydroxybutyryl-CoA epimerase: fadJ; 3-hydroxyacyl-CoA dehydrogenase / enoyl-CoA hydratase / 3-hydroxybutyryl-CoA epimerase / enoyl-CoA isomerase: fadB.
8. 3-Oxotetradecanoyl-CoA <=> Lauroyl-CoA + Acetyl-CoA. Lauroyl-CoA + Acetyl-CoA <=> CoA + 3-Oxotetradecanoyl-CoA (R03858, EC 2.3.1.16). Catalysed by acetyl-CoA acyltransferase: fadA, fadI.
9. Lauroyl-CoA => 2-trans-Dodecenoyl-CoA. Lauroyl-CoA + FAD <=> 2-trans-Dodecenoyl-CoA + FADH2 (R03857, EC 1.3.99.-). Catalysed by acyl-CoA dehydrogenase: fadE.
10. 2-trans-Dodecenoyl-CoA <=> (S)-3-Hydroxydodecanoyl-CoA. (S)-3-Hydroxydodecanoyl-CoA <=> 2-trans-Dodecenoyl-CoA + H2O (R04170, EC 4.2.1.17). Catalysed by enoyl-CoA hydratase: KPR0928_11895; 3-hydroxyacyl-CoA dehydrogenase / enoyl-CoA hydratase / 3-hydroxybutyryl-CoA epimerase: fadJ; 3-hydroxyacyl-CoA dehydrogenase / enoyl-CoA hydratase / 3-hydroxybutyryl-CoA epimerase / enoyl-CoA isomerase: fadB.
11. (S)-3-Hydroxydodecanoyl-CoA <=> 3-Oxododecanoyl-CoA. (S)-3-Hydroxydodecanoyl-CoA + NAD+ <=> 3-Oxododecanoyl-CoA + NADH + H+ (R04741, EC 1.1.1.35). Catalysed by 3-hydroxyacyl-CoA dehydrogenase / enoyl-CoA hydratase / 3-hydroxybutyryl-CoA epimerase: fadJ; 3-hydroxyacyl-CoA dehydrogenase / enoyl-CoA hydratase / 3-hydroxybutyryl-CoA epimerase / enoyl-CoA isomerase: fadB.
12. 3-Oxododecanoyl-CoA <=> Decanoyl-CoA + Acetyl-CoA. Decanoyl-CoA + Acetyl-CoA <=> CoA + 3-Oxododecanoyl-CoA (R04742, EC 2.3.1.16). Catalysed by acetyl-CoA acyltransferase: fadA, fadI.
13. Decanoyl-CoA => trans-Dec-2-enoyl-CoA. Decanoyl-CoA + FAD <=> trans-Dec-2-enoyl-CoA + FADH2 (R04754, EC 1.3.99.-). Catalysed by acyl-CoA dehydrogenase: fadE.
14. trans-Dec-2-enoyl-CoA <=> (S)-Hydroxydecanoyl-CoA. (S)-Hydroxydecanoyl-CoA <=> trans-Dec-2-enoyl-CoA + H2O (R04744, EC 4.2.1.17). Catalysed by enoyl-CoA hydratase: KPR0928_11895; 3-hydroxyacyl-CoA dehydrogenase / enoyl-CoA hydratase / 3-hydroxybutyryl-CoA epimerase: fadJ; 3-hydroxyacyl-CoA dehydrogenase / enoyl-CoA hydratase / 3-hydroxybutyryl-CoA epimerase / enoyl-CoA isomerase: fadB.
15. (S)-Hydroxydecanoyl-CoA <=> 3-Oxodecanoyl-CoA. Reaction R04743. No gene is listed for this step.
16. 3-Oxodecanoyl-CoA <=> Octanoyl-CoA + Acetyl-CoA. Octanoyl-CoA + Acetyl-CoA <=> CoA + 3-Oxodecanoyl-CoA (R03778, EC 2.3.1.16). Catalysed by acetyl-CoA acyltransferase: fadA, fadI.
17. Octanoyl-CoA => trans-Oct-2-enoyl-CoA. Octanoyl-CoA + FAD <=> trans-Oct-2-enoyl-CoA + FADH2 (R03777, EC 1.3.99.-). Catalysed by acyl-CoA dehydrogenase: fadE.
18. trans-Oct-2-enoyl-CoA <=> (S)-3-Hydroxyoctanoyl-CoA. (S)-3-Hydroxyoctanoyl-CoA <=> trans-Oct-2-enoyl-CoA + H2O (R04746, EC 4.2.1.17). Catalysed by enoyl-CoA hydratase: KPR0928_11895; 3-hydroxyacyl-CoA dehydrogenase / enoyl-CoA hydratase / 3-hydroxybutyryl-CoA epimerase: fadJ; 3-hydroxyacyl-CoA dehydrogenase / enoyl-CoA hydratase / 3-hydroxybutyryl-CoA epimerase / enoyl-CoA isomerase: fadB.
19. (S)-3-Hydroxyoctanoyl-CoA <=> 3-Oxooctanoyl-CoA. (S)-3-Hydroxyoctanoyl-CoA + NAD+ <=> 3-Oxooctanoyl-CoA + NADH + H+ (R04745, EC 1.1.1.35). Catalysed by 3-hydroxyacyl-CoA dehydrogenase / enoyl-CoA hydratase / 3-hydroxybutyryl-CoA epimerase: fadJ; 3-hydroxyacyl-CoA dehydrogenase / enoyl-CoA hydratase / 3-hydroxybutyryl-CoA epimerase / enoyl-CoA isomerase: fadB.
20. 3-Oxooctanoyl-CoA <=> Hexanoyl-CoA + Acetyl-CoA. Hexanoyl-CoA + Acetyl-CoA <=> CoA + 3-Oxooctanoyl-CoA (R04747, EC 2.3.1.16). Catalysed by acetyl-CoA acyltransferase: fadA, fadI.
21. Hexanoyl-CoA => trans-Hex-2-enoyl-CoA. Hexanoyl-CoA + FAD <=> trans-Hex-2-enoyl-CoA + FADH2 (R04751, EC 1.3.99.-). Catalysed by acyl-CoA dehydrogenase: fadE.
22. trans-Hex-2-enoyl-CoA <=> (S)-Hydroxyhexanoyl-CoA. (S)-Hydroxyhexanoyl-CoA <=> trans-Hex-2-enoyl-CoA + H2O (R04749, EC 4.2.1.17). Catalysed by enoyl-CoA hydratase: KPR0928_11895; 3-hydroxyacyl-CoA dehydrogenase / enoyl-CoA hydratase / 3-hydroxybutyryl-CoA epimerase: fadJ; 3-hydroxyacyl-CoA dehydrogenase / enoyl-CoA hydratase / 3-hydroxybutyryl-CoA epimerase / enoyl-CoA isomerase: fadB.
23. (S)-Hydroxyhexanoyl-CoA <=> 3-Oxohexanoyl-CoA. (S)-Hydroxyhexanoyl-CoA + NAD+ <=> 3-Oxohexanoyl-CoA + NADH + H+ (R04748, EC 1.1.1.35). Catalysed by 3-hydroxyacyl-CoA dehydrogenase / enoyl-CoA hydratase / 3-hydroxybutyryl-CoA epimerase: fadJ; 3-hydroxyacyl-CoA dehydrogenase / enoyl-CoA hydratase / 3-hydroxybutyryl-CoA epimerase / enoyl-CoA isomerase: fadB.
24. 3-Oxohexanoyl-CoA <=> Butanoyl-CoA + Acetyl-CoA. Acetyl-CoA + Butanoyl-CoA <=> CoA + 3-Oxohexanoyl-CoA (R01177, EC 2.3.1.16, 2.3.1.9). Catalysed by acetyl-CoA C-acetyltransferase: KPR0928_13120, KPR0928_14960, KPR0928_21080; acetyl-CoA acyltransferase: fadA, fadI.
25. Butanoyl-CoA <=> Crotonoyl-CoA. Butanoyl-CoA + FAD <=> FADH2 + Crotonoyl-CoA (R01175, EC 1.3.99.-). Catalysed by acyl-CoA dehydrogenase: fadE.
26. Crotonoyl-CoA <=> (S)-3-Hydroxybutanoyl-CoA. (S)-3-Hydroxybutanoyl-CoA <=> Crotonoyl-CoA + H2O (R03026, EC 4.2.1.17). Catalysed by enoyl-CoA hydratase: KPR0928_11895; 3-hydroxyacyl-CoA dehydrogenase / enoyl-CoA hydratase / 3-hydroxybutyryl-CoA epimerase: fadJ; 3-hydroxyacyl-CoA dehydrogenase / enoyl-CoA hydratase / 3-hydroxybutyryl-CoA epimerase / enoyl-CoA isomerase: fadB.
27. (S)-3-Hydroxybutanoyl-CoA <=> Acetoacetyl-CoA. (S)-3-Hydroxybutanoyl-CoA + NAD+ <=> Acetoacetyl-CoA + NADH + H+ (R01975, EC 1.1.1.35). Catalysed by 3-hydroxyacyl-CoA dehydrogenase / enoyl-CoA hydratase / 3-hydroxybutyryl-CoA epimerase: fadJ; 3-hydroxyacyl-CoA dehydrogenase / enoyl-CoA hydratase / 3-hydroxybutyryl-CoA epimerase / enoyl-CoA isomerase: fadB.
28. Acetoacetyl-CoA <=> Acetyl-CoA. 2 Acetyl-CoA <=> CoA + Acetoacetyl-CoA (R00238, EC 2.3.1.16, 2.3.1.9). Catalysed by acetyl-CoA C-acetyltransferase: KPR0928_13120, KPR0928_14960, KPR0928_21080; acetyl-CoA acyltransferase: fadA, fadI.

Fatty acid biosynthesis, initiation (module M00082, complete in this genome)
1. Acetyl-CoA => Malonyl-CoA. ATP + Acetyl-CoA + HCO3- <=> ADP + Orthophosphate + Malonyl-CoA (R00742, EC 6.4.1.2). Catalysed by acetyl-CoA carboxylase, biotin carboxylase subunit: KPR0928_23385; acetyl-CoA carboxylase carboxyl transferase subunit alpha: KPR0928_04650; acetyl-CoA carboxylase carboxyl transferase subunit beta: KPR0928_18435; acetyl-CoA carboxylase biotin carboxyl carrier protein: KPR0928_23380.
2. Malonyl-CoA => Malonyl-[acyl-carrier protein]. Malonyl-CoA + Acyl-carrier protein <=> CoA + Malonyl-[acyl-carrier protein] (R01626, EC 2.3.1.39). Catalysed by [acyl-carrier-protein] S-malonyltransferase: KPR0928_10010.
3. From the substrate of step 1: Acetyl-CoA => Acetyl-[acyl-carrier protein]. Reaction R01624. No gene is listed for this step.
4. Acetyl-[acyl-carrier protein] + Malonyl-[acyl-carrier protein] => Acetoacetyl-[acp]. Reaction R04355 (KPR0928_18470, KPR0928_10025, KPR0928_13570), as in step 1 of module M00083.
* Alternative to steps 3-4: Acetyl-CoA + Malonyl-[acyl-carrier protein] => Acetoacetyl-[acp]. Acetyl-CoA + Malonyl-[acyl-carrier protein] <=> Acetoacetyl-[acp] + CoA + CO2 (R10707, EC 2.3.1.180). Catalysed by 3-oxoacyl-[acyl-carrier-protein] synthase III: KPR0928_10005.

Further reactions
* Hexadecanoic acid => Palmitoyl-CoA. ATP + Hexadecanoic acid + CoA <=> AMP + Palmitoyl-CoA + Diphosphate (R01280, EC 6.2.1.3). Catalysed by long-chain-fatty-acid---CoA ligase: KPR0928_16350.
* Hexadecanoyl-[acp] => 3-Oxostearoyl-[acp]. Hexadecanoyl-[acp] + Malonyl-[acyl-carrier protein] <=> 3-Oxostearoyl-[acp] + Acyl-carrier protein + CO2 (R07762, EC 2.3.1.179, 2.3.1.41). Catalysed by 3-oxoacyl-[acyl-carrier-protein] synthase I: KPR0928_18470; 3-oxoacyl-[acyl-carrier-protein] synthase II: KPR0928_10025, KPR0928_13570.
* 3-Oxostearoyl-[acp] => (3R)-3-Hydroxyoctadecanoyl-[acyl-carrier protein]. 3-Oxostearoyl-[acp] + NADPH + H+ <=> (3R)-3-Hydroxyoctadecanoyl-[acyl-carrier protein] + NADP+ (R07763, EC 1.1.1.100). Catalysed by 3-oxoacyl-[acyl-carrier protein] reductase: KPR0928_04985, KPR0928_07170, fabG, KPR0928_13125.
* (3R)-3-Hydroxyoctadecanoyl-[acyl-carrier protein] => (2E)-Octadecenoyl-[acp]. (3R)-3-Hydroxyoctadecanoyl-[acyl-carrier protein] <=> (2E)-Octadecenoyl-[acp] + H2O (R07764, EC 2.3.1.-, 4.2.1.-). Catalysed by 3-hydroxyacyl-[acyl-carrier-protein] dehydratase: KPR0928_04625.
* (2E)-Octadecenoyl-[acp] => Octadecanoyl-[acyl-carrier protein]. (2E)-Octadecenoyl-[acp] + NADH + H+ <=> Octadecanoyl-[acyl-carrier protein] + NAD+ (R07765, EC 1.3.1.9). Catalysed by enoyl-[acyl-carrier protein] reductase I: KPR0928_11020.

Modules complete in this genome
* beta-Oxidation, acyl-CoA synthesis (M00086)
* Fatty acid biosynthesis, initiation (M00082)
* Fatty acid biosynthesis, elongation (M00083)
* beta-Oxidation (M00087)
